Fatty acid synthesis in an organism or community that the file does not name
Subsystem of SRR9206123.asm1 (Gibbons-Lab/2021_microbiome_course_data), a genome-scale metabolic model of an organism or community that the file does not name. It holds 4 reactions and 6 genes.
The model file names no subsystems; reactions are grouped by the subsystem or pathway that their identifiers have in BiGG, VMH, KEGG or MetaCyc, so a group may be only a fragment of its pathway.

- Dodecanoyl-ACP (n-C12:0ACP) + 2 H+ + Malonyl-[acyl-carrier protein] + Nicotinamide adenine dinucleotide phosphate - reduced -> Acyl carrier protein + CO2 + H2O + Nicotinamide adenine dinucleotide phosphate + Cis-tetradec-7-enoyl-[acyl-carrier protein] (n-C14:1) in the cytosol. Fatty acid biosynthesis (n-C14:1), encoded by (k141_25_20 and k141_58_61 and k141_7_22) or (k141_25_20 and k141_47_57 and k141_58_61 and k141_7_22).
- Acetyl-CoA + 23 H+ + 8 Malonyl CoA + 16 Nicotinamide adenine dinucleotide phosphate - reduced -> 8 CO2 + 9 Coenzyme A + 7 H2O + 16 Nicotinamide adenine dinucleotide phosphate + Octadecanoate (n-C18:0) in the cytosol. B-ketoacyl synthetase (octadecanoate) (EC 2.3.1.41), encoded by (k141_46_498 and k141_47_57 and k141_58_61 and k141_7_22) or (k141_45_402 and k141_46_498 and k141_47_57 and k141_58_61 and k141_7_22).
- Acetyl-CoA + 22 H+ + 8 Malonyl CoA + 15 Nicotinamide adenine dinucleotide phosphate - reduced -> 8 CO2 + 9 Coenzyme A + 7 H2O + 15 Nicotinamide adenine dinucleotide phosphate + Octadecenoate (n-C18:1) in the cytosol. B-ketoacyl synthetase (n-C18:1), encoded by (k141_46_498 and k141_47_57 and k141_58_61 and k141_7_22) or (k141_45_402 and k141_46_498 and k141_47_57 and k141_58_61 and k141_7_22).
- Acetyl-CoA + 19 H+ + 7 Malonyl CoA + 13 Nicotinamide adenine dinucleotide phosphate - reduced -> 7 CO2 + 8 Coenzyme A + 6 H2O + Hexadecenoate (n-C16:1) + 13 Nicotinamide adenine dinucleotide phosphate in the cytosol. B-ketoacyl synthetase (n-C16:1), encoded by (k141_46_498 and k141_47_57 and k141_58_61 and k141_7_22) or (k141_45_402 and k141_46_498 and k141_47_57 and k141_58_61 and k141_7_22).